SGB_006 (petemeng/metagenomics-best-practices): benzoyl-CoA degradation I (aerobic)
Organism: an organism or community that the file does not name
42 reactions and 5 genes.

- CoA + 3-Oxoadipyl-CoA → Acetyl-CoA + Succinyl-CoA in the cytosol. Succinyl-CoA:acetyl-CoA C-acyltransferase (EC 2.3.1.16, 2.3.1.9), encoded by SGB_006__k141_11531_14 or SGB_006__k141_28421_6 or SGB_006__k141_57097_2.
- NAD + (S)-3-Hydroxybutyryl-CoA ⇌ H+ + NADH + Acetoacetyl-CoA in the cytosol. (S)-3-Hydroxybutanoyl-CoA:NAD+ oxidoreductase (EC 1.1.1.35), encoded by SGB_006__k141_11531_13 or SGB_006__k141_6409_2.
- 3-Hydroxypropanoyl-CoA ⇌ H2O + Acrylyl-CoA in the cytosol. 3-Hydroxypropionyl-CoA hydro-lyase (EC 4.2.1.17), encoded by SGB_006__k141_11531_13 or SGB_006__k141_6409_2.
- 3-Hydroxyisovaleryl-CoA ⇌ H2O + H+ + Dimethylacryloyl-CoA in the cytosol. 3-Hydroxyisopentyl-CoA hydro-lyase (EC 4.2.1.17), encoded by SGB_006__k141_11531_13 or SGB_006__k141_6409_2.
- (S)-3-Hydroxydodecanoyl-CoA ⇌ H2O + (2E)-Dodecenoyl-CoA in the cytosol. (S)-3-Hydroxydodecanoyl-CoA hydro-lyase (EC 4.2.1.17), encoded by SGB_006__k141_11531_13 or SGB_006__k141_6409_2.
- 2-methyl-3-hydroxy-butyryl-CoA ⇌ H2O + Tiglyl-CoA in the cytosol. (2S,3S)-3-Hydroxy-2-methylbutanoyl-CoA hydro-liase (EC 4.2.1.17), encoded by SGB_006__k141_11531_13 or SGB_006__k141_6409_2.
- H2O + H+ + Tiglyl-CoA ⇌ 3-Hydroxy-2-methyl-butyryl-CoA in the cytosol. Enoyl-CoA-hydratase-1 (EC 4.2.1.17), encoded by SGB_006__k141_11531_13 or SGB_006__k141_6409_2.
- H2O + Methacrylyl-CoA ⇌ (S)-3-Hydroxyisobutyryl-CoA in the cytosol. (S)-3-Hydroxyisobutyryl-CoA hydro-lyase (EC 4.2.1.17), encoded by SGB_006__k141_11531_13 or SGB_006__k141_6409_2.
- NAD + (S)-3-Hydroxyhexadecanoyl-CoA ⇌ H+ + NADH + 3-Oxopalmitoyl-CoA in the cytosol. (S)-3-Hydroxyhexadecanoyl-CoA:NAD+ oxidoreductase (EC 1.1.1.35), encoded by SGB_006__k141_11531_13 or SGB_006__k141_6409_2.
- (S)-3-Hydroxyhexadecanoyl-CoA ⇌ H2O + (2E)-Hexadecenoyl-CoA in the cytosol. (S)-3-Hydroxyhexadecanoyl-CoA hydro-lyase (EC 4.2.1.17), encoded by SGB_006__k141_11531_13 or SGB_006__k141_6409_2.
- NAD + (S)-3-Hydroxydodecanoyl-CoA ⇌ H+ + NADH + 3-Oxododecanoyl-CoA in the cytosol. (S)-3-Hydroxydodecanoyl-CoA:NAD+ oxidoreductase (EC 1.1.1.35), encoded by SGB_006__k141_11531_13 or SGB_006__k141_6409_2.
- NAD + (S)-Hydroxydecanoyl-CoA ⇌ H+ + NADH + 3-Oxodecanoyl-CoA in the cytosol. (S)-Hydroxydecanoyl-CoA:NAD+ oxidoreductase (EC 1.1.1.35), encoded by SGB_006__k141_11531_13 or SGB_006__k141_6409_2.
- (S)-Hydroxydecanoyl-CoA ⇌ H2O + (2E)-Decenoyl-CoA in the cytosol. (S)-Hydroxydecanoyl-CoA hydro-lyase (EC 4.2.1.17), encoded by SGB_006__k141_11531_13 or SGB_006__k141_6409_2.
- NAD + (S)-Hydroxyoctanoyl-CoA ⇌ H+ + NADH + 3-Oxooctanoyl-CoA in the cytosol. (S)-Hydroxyoctanoyl-CoA:NAD+ oxidoreductase (EC 1.1.1.35), encoded by SGB_006__k141_11531_13 or SGB_006__k141_6409_2.
- (S)-Hydroxyoctanoyl-CoA ⇌ H2O + (2E)-Octenoyl-CoA in the cytosol. (S)-Hydroxyoctanoyl-CoA hydro-lyase (EC 4.2.1.17), encoded by SGB_006__k141_11531_13 or SGB_006__k141_6409_2.
- NAD + (S)-Hydroxyhexanoyl-CoA ⇌ H+ + NADH + 3-Oxohexanoyl-CoA in the cytosol. (S)-Hydroxyhexanoyl-CoA:NAD+ oxidoreductase (EC 1.1.1.35), encoded by SGB_006__k141_11531_13 or SGB_006__k141_6409_2.
- (S)-Hydroxyhexanoyl-CoA ⇌ H2O + (2E)-Hexenoyl-CoA in the cytosol. (S)-Hydroxyhexanoyl-CoA hydro-lyase (EC 4.2.1.17), encoded by SGB_006__k141_11531_13 or SGB_006__k141_6409_2.
- NAD + 3alpha,7alpha,24-Trihydroxy-5beta-cholestanoyl-CoA ⇌ H+ + NADH + 3alpha,7alpha-Dihydroxy-5beta-24-oxocholestanoyl-CoA in the cytosol. 3alpha,7alpha,24-trihydroxy-5beta-cholestanoyl-CoA:NAD+ oxidoreductase (EC 1.1.1.35), encoded by SGB_006__k141_11531_13 or SGB_006__k141_6409_2.
- NAD + 3alpha,7alpha,12alpha,24-Tetrahydroxy-5beta-cholestanoyl-CoA ⇌ H+ + NADH + 3alpha,7alpha,12alpha-Trihydroxy-5beta-24-oxocholestanoyl-CoA in the cytosol. 3alpha,7alpha,12alpha,24-tetrahydroxy-5beta-cholestanoyl-CoA:NAD+ oxidoreductase (EC 1.1.1.35), encoded by SGB_006__k141_11531_13 or SGB_006__k141_6409_2.
- NAD + (24R,25R)-3alpha,7alpha,12alpha,24-Tetrahydroxy-5beta-cholestan-26- oyl-CoA ⇌ H+ + NADH + 3alpha,7alpha,12alpha-Trihydroxy-5beta-24-oxocholestanoyl-CoA in the cytosol. 3alpha,7alpha,12alpha,24-tetrahydroxy-5beta-cholestanoyl-CoA:NAD+ oxidoreductase (EC 1.1.1.35), encoded by SGB_006__k141_11531_13 or SGB_006__k141_6409_2.
- NAD + (Hydroxymethylphenyl)succinyl-CoA ⇌ H+ + NADH + Benzoylsuccinyl-CoA in the cytosol. (3S)-3-Hydroxyacyl-CoA:NAD+ oxidoreductase (EC 1.1.1.35), encoded by SGB_006__k141_11531_13 or SGB_006__k141_6409_2.
- H2O + cis-2-Methyl-5-isopropylhexa-2,5-dienoyl-CoA ⇌ 3-Hydroxy-2,6-dimethyl-5-methylene-heptanoyl-CoA in the cytosol. cis-2-Methyl-5-isopropylhexa-2,5-dienoyl-CoA hydro-lyase (EC 4.2.1.17), encoded by SGB_006__k141_11531_13 or SGB_006__k141_6409_2.
- H2O + trans-2-Methyl-5-isopropylhexa-2,5-dienoyl-CoA ⇌ 3-Hydroxy-2,6-dimethyl-5-methylene-heptanoyl-CoA in the cytosol. trans-2-Methyl-5-isopropylhexa-2,5-dienoyl-CoA hydro-lyase (EC 4.2.1.17), encoded by SGB_006__k141_11531_13 or SGB_006__k141_6409_2.
- H+ + NADH + 3-Oxoadipyl-CoA → NAD + (3S)-3-Hydroxyadipyl-CoA in the cytosol. (S)-3-hydroxyacyl-CoA:NAD+ oxidoreductase (EC 1.1.1.35), encoded by SGB_006__k141_11531_13 or SGB_006__k141_6409_2.
- H2O + 5-Carboxy-2-pentenoyl-CoA ⇌ H+ + (3S)-3-Hydroxyadipyl-CoA in the cytosol. (3S)-3-hydroxyacyl-CoA hydro-lyase (EC 4.2.1.17), encoded by SGB_006__k141_11531_13 or SGB_006__k141_6409_2.
- NAD + (S)-3-Hydroxyacyl-CoA ⇌ H+ + NADH + 3-Oxoacyl-CoA in the cytosol. (3S)-3-Hydroxyacyl-CoA:NAD+ oxidoreductase (EC 1.1.1.35), encoded by SGB_006__k141_11531_13 or SGB_006__k141_6409_2.
- (S)-3-Hydroxyacyl-CoA ⇌ H2O + trans-2-Enoyl-CoA in the cytosol. (3S)-3-Hydroxyacyl-CoA hydro-lyase (EC 4.2.1.17), encoded by SGB_006__k141_11531_13 or SGB_006__k141_6409_2.
- (R)-3-Hydroxyacyl-CoA ⇌ H2O + cis-2,3-Dehydroacyl-CoA in the cytosol. (3R)-3-Hydroxyacyl-CoA hydro-lyase (EC 4.2.1.17), encoded by SGB_006__k141_11531_13 or SGB_006__k141_6409_2.
- H+ + NADH + 3-Oxotetradecanoyl-CoA → NAD + (S)-3-Hydroxytetradecanoyl-CoA in the cytosol. (S)-3-Hydroxytetradecanoyl-CoA:NAD+ oxidoreductase (EC 1.1.1.35), encoded by SGB_006__k141_11531_13 or SGB_006__k141_6409_2.
- (S)-3-Hydroxytetradecanoyl-CoA ⇌ H2O + (2E)-Tetradecenoyl-CoA in the cytosol. (S)-3-Hydroxytetradecanoyl-CoA hydro-lyase (EC 4.2.1.17), encoded by SGB_006__k141_11531_13 or SGB_006__k141_6409_2.
- 3-Hydroxy-OPC8-CoA ⇌ H2O + trans-2-Enoyl-OPC8-CoA in the cytosol. rxn07679 (EC 4.2.1.17), encoded by SGB_006__k141_11531_13 or SGB_006__k141_6409_2.
- NAD + 3-Hydroxy-OPC8-CoA ⇌ H+ + NADH + 3-Oxo-OPC8-CoA in the cytosol. rxn07680 (EC 1.1.1.35), encoded by SGB_006__k141_11531_13 or SGB_006__k141_6409_2.
- 3-Hydroxy-OPC6-CoA ⇌ H2O + trans-2-Enoyl-OPC6-CoA in the cytosol. rxn07683 (EC 4.2.1.17), encoded by SGB_006__k141_11531_13 or SGB_006__k141_6409_2.
- NAD + 3-Hydroxy-OPC6-CoA ⇌ H+ + NADH + 3-Oxo-OPC6-CoA in the cytosol. rxn07684 (EC 1.1.1.35), encoded by SGB_006__k141_11531_13 or SGB_006__k141_6409_2.
- 3-Hydroxy-OPC4-CoA ⇌ H2O + trans-2-Enoyl-OPC4-CoA in the cytosol. rxn07687 (EC 4.2.1.17), encoded by SGB_006__k141_11531_13 or SGB_006__k141_6409_2.
- NAD + 3-Hydroxy-OPC4-CoA ⇌ H+ + NADH + 3-Oxo-OPC4-CoA in the cytosol. rxn07688 (EC 1.1.1.35), encoded by SGB_006__k141_11531_13 or SGB_006__k141_6409_2.
- H2O + (2E)-5-Methylhexa-2,4-dienoyl-CoA ⇌ 3-Hydroxy-5-methylhex-4-enoyl-CoA in the cytosol. 3-hydroxy-5-methylhex-4-enoyl-CoA hydro-lyase (EC 4.2.1.17), encoded by SGB_006__k141_11531_13 or SGB_006__k141_6409_2.
- NAD + 3-Hydroxy-5-methylhex-4-enoyl-CoA ⇌ H+ + NADH + 5-Methyl-3-oxo-4-hexenoyl-CoA in the cytosol. 3-hydroxy-5-methylhex-4-enoyl-CoA:NAD+ oxidoreductase (EC 1.1.1.35), encoded by SGB_006__k141_11531_13 or SGB_006__k141_6409_2.
- (S)-3-Hydroxyoctadecanoyl-CoA ⇌ H2O + (2E)-Octadecenoyl-CoA in the cytosol. 3-hydroxyacyl-CoA dehydratase (3-hydroxyoctadecanoyl-CoA) (EC 4.2.1.17), encoded by SGB_006__k141_11531_13 or SGB_006__k141_6409_2.
- NAD + (S)-3-Hydroxyoctadecanoyl-CoA → H+ + NADH + 3-Oxostearoyl-CoA in the cytosol. 3-hydroxyacyl-CoA dehydrogenase (3-oxooctadecanoyl-CoA) (EC 1.1.1.35), encoded by SGB_006__k141_11531_13 or SGB_006__k141_6409_2.
- H2O + H+ + Methacrylyl-CoA ⇌ 3-Hydroxyisobutyryl-CoA in the cytosol. Enoyl-CoA hydratase (EC 4.2.1.17), encoded by SGB_006__k141_11531_13 or SGB_006__k141_6409_2.
- NAD + (2R)-3-hydroxy-2-methylpropanoate ⇌ H+ + NADH + (2S)-2-methyl-3-oxopropanoate in the cytosol. 3-Hydroxy-2-methylpropanoate:NAD+ oxidoreductase (EC 1.1.1.35), encoded by SGB_006__k141_11531_13 or SGB_006__k141_6409_2.

Genes: SGB_006__k141_11531_14, SGB_006__k141_28421_6, SGB_006__k141_57097_2, SGB_006__k141_11531_13, SGB_006__k141_6409_2